Oxidative Phosphorylation in an organism or community that the file does not name
Subsystem of R_intestinalis (behzadk/ParaGEM), a genome-scale metabolic model of an organism or community that the file does not name. It holds 5 reactions and 3 genes.
The model file names no subsystems; reactions are grouped by the subsystem or pathway that their identifiers have in BiGG, VMH, KEGG or MetaCyc, so a group may be only a fragment of its pathway.

1. Calcium transport via ABC system (CA2abc), EC 3.6.3.8
   ATP [cytosol] + H2O [cytosol] + Calcium [extracellular space] → ADP [cytosol] + Calcium [cytosol] + H+ [cytosol] + Phosphate [cytosol]
   Genes: EEV01937_1

2. Glycerol-3-phosphate dehydrogenase (demethylmenaquinone-8) (G3PD7), EC 1.1.99.5
   2-Demethylmenaquinone 8 + Glycerol 3-phosphate → 2-Demethylmenaquinol 8 + Dihydroxyacetone phosphate  (cytosol)

3. D-lactate dehydrogenase (LDH_D2)
   D-Lactate + Ubiquinone-8 → Pyruvate + Ubiquinol-8  (cytosol)

4. Nitrate reductase (Ubiquinol-8) (NO3R1)
   2 H+ [cytosol] + Nitrate [cytosol] + Ubiquinol-8 [cytosol] → H2O [cytosol] + Nitrite [cytosol] + Ubiquinone-8 [cytosol] + 2 H+ [extracellular space]

5. Thioredoxin reductase (NADPH) (TRDR), EC 1.8.1.9
   H+ + NADPH + Oxidized thioredoxin → NADP+ + Reduced thioredoxin  (cytosol)
   Genes: EEU99245_1 or EEU99246_1

Genes: EEV01937_1, EEU99245_1, EEU99246_1